One subsystem of Lactobacillus salivarius strain CICC 23174 (Tjmoutinho/Lactobacillus), a genome-scale metabolic model of Ligilactobacillus salivarius: 91 reactions and 61 genes.
The model file names no subsystems; reactions are grouped by the subsystem or pathway that their identifiers have in BiGG, VMH, KEGG or MetaCyc, so a group may be only a fragment of its pathway.

1. hydrogenase (ubiquinone-8: 2 protons), EC 1.18.99.1
   2 H+ [cytosol] + H2 [cytosol] + Ubiquinone-8 [cytosol] => 2 H+ [extracellular] + Ubiquinol-8 [cytosol]
   Genes: 1624__SBML_DOT'SBML_DOT__peg_._1105

2. L-methionine R-oxide transport via ABC system
   H2O [cytosol] + ATP [cytosol] + L-methionine R-oxide [extracellular] => ADP [cytosol] + Phosphate [cytosol] + H+ [cytosol] + L-methionine R-oxide [cytosol]
   Genes: (1624__SBML_DOT'SBML_DOT__peg_._282 or 1624__SBML_DOT'SBML_DOT__peg_._302) and (1624__SBML_DOT'SBML_DOT__peg_._283 or 1624__SBML_DOT'SBML_DOT__peg_._300)

3. Lead (Pb+2) ABC transporter
   H2O [cytosol] + ATP [cytosol] + Pb [cytosol] => ADP [cytosol] + Phosphate [cytosol] + H+ [cytosol] + Pb [extracellular]
   Genes: 1624__SBML_DOT'SBML_DOT__peg_._262 or 1624__SBML_DOT'SBML_DOT__peg_._519

4. glycine transport in/out via proton symport, EC 2.A.3.1.-
   Glycine [extracellular] + H+ [extracellular] <=> Glycine [cytosol] + H+ [cytosol]
   Genes: 1624__SBML_DOT'SBML_DOT__peg_._67

5. oligopeptide-transporting ATPase, EC 3.6.3.23, 3.A.1.5.-
   H2O [cytosol] + ATP [cytosol] + L-alanylglycine [extracellular] => ADP [cytosol] + Phosphate [cytosol] + H+ [cytosol] + L-alanylglycine [cytosol]
   Genes: 1624__SBML_DOT'SBML_DOT__peg_._486 or 1624__SBML_DOT'SBML_DOT__peg_._484 or 1624__SBML_DOT'SBML_DOT__peg_._485 or (1624__SBML_DOT'SBML_DOT__peg_._1663 or 1624__SBML_DOT'SBML_DOT__peg_._470 or 1624__SBML_DOT'SBML_DOT__peg_._482)

6. Dipeptide transport via ABC system (ala-thr), EC 3.A.1.5.-
   H2O [cytosol] + ATP [cytosol] + ala-L-Thr-L [extracellular] => ADP [cytosol] + Phosphate [cytosol] + H+ [cytosol] + ala-L-Thr-L [cytosol]
   Genes: 1624__SBML_DOT'SBML_DOT__peg_._486 or 1624__SBML_DOT'SBML_DOT__peg_._484 or 1624__SBML_DOT'SBML_DOT__peg_._485 or (1624__SBML_DOT'SBML_DOT__peg_._1663 or 1624__SBML_DOT'SBML_DOT__peg_._470 or 1624__SBML_DOT'SBML_DOT__peg_._482)

7. Dipeptide transport via ABC system (ala-glu), EC 3.A.1.5.-
   H2O [cytosol] + ATP [cytosol] + ala-L-glu-L [extracellular] => ADP [cytosol] + Phosphate [cytosol] + H+ [cytosol] + ala-L-glu-L [cytosol]
   Genes: 1624__SBML_DOT'SBML_DOT__peg_._486 or 1624__SBML_DOT'SBML_DOT__peg_._484 or 1624__SBML_DOT'SBML_DOT__peg_._485 or (1624__SBML_DOT'SBML_DOT__peg_._1663 or 1624__SBML_DOT'SBML_DOT__peg_._470 or 1624__SBML_DOT'SBML_DOT__peg_._482)

8. salicin transport via PEP:Pyr PTS
   Phosphoenolpyruvate [cytosol] + Salicin [extracellular] <=> Pyruvate [cytosol] + Salicin-6P [cytosol]
   Genes: 1624__SBML_DOT'SBML_DOT__peg_._115

9. D-glucosamine transport via PEP:Pyr PTS
   Phosphoenolpyruvate [cytosol] + GLUM [extracellular] <=> Pyruvate [cytosol] + D-Glucosamine phosphate [cytosol]
   Genes: 1624__SBML_DOT'SBML_DOT__peg_._115

10. D-fructose transport via PEP:Pyr PTS
   Phosphoenolpyruvate [cytosol] + D-Fructose [extracellular] <=> Pyruvate [cytosol] + D-fructose-1-phosphate [cytosol]
   Genes: 1624__SBML_DOT'SBML_DOT__peg_._115 and 1624__SBML_DOT'SBML_DOT__peg_._266 and 1624__SBML_DOT'SBML_DOT__peg_._266 and 1624__SBML_DOT'SBML_DOT__peg_._266

11. mannitol transport via PEP:Pyr PTS
   Phosphoenolpyruvate [cytosol] + D-Mannitol [extracellular] <=> Pyruvate [cytosol] + D-mannitol-1-phosphate [cytosol]
   Genes: 1624__SBML_DOT'SBML_DOT__peg_._115 and 1624__SBML_DOT'SBML_DOT__peg_._545 and 1624__SBML_DOT'SBML_DOT__peg_._545 and 1624__SBML_DOT'SBML_DOT__peg_._546

12. maltose transport via PEP:Pyr PTS
   Phosphoenolpyruvate [cytosol] + Maltose [extracellular] <=> Pyruvate [cytosol] + maltose-6-phosphate [cytosol]
   Genes: 1624__SBML_DOT'SBML_DOT__peg_._115

13. sucrose transport via PEP:Pyr PTS
   Phosphoenolpyruvate [cytosol] + Sucrose [extracellular] <=> Pyruvate [cytosol] + 6-Phosphosucrose [cytosol]
   Genes: 1624__SBML_DOT'SBML_DOT__peg_._115 and 1624__SBML_DOT'SBML_DOT__peg_._356 and 1624__SBML_DOT'SBML_DOT__peg_._356

14. Galactitol transport via PEP:Pyr PTS
   Phosphoenolpyruvate [cytosol] + Dulcose [extracellular] <=> Pyruvate [cytosol] + Galactitol 1-phosphate [cytosol]
   Genes: (1624__SBML_DOT'SBML_DOT__peg_._1390 or 1624__SBML_DOT'SBML_DOT__peg_._1735) and 1624__SBML_DOT'SBML_DOT__peg_._115 and 1624__SBML_DOT'SBML_DOT__peg_._1736 and 1624__SBML_DOT'SBML_DOT__peg_._1737

15. N-Acetyl-D-glucosamine transport via PEP:Pyr PTS
   Phosphoenolpyruvate [cytosol] + N-Acetyl-D-glucosamine [extracellular] <=> Pyruvate [cytosol] + N-Acetyl-D-glucosamine 6-phosphate [cytosol]
   Genes: 1624__SBML_DOT'SBML_DOT__peg_._115

16. arbutin transport via PEP:Pyr PTS
   Phosphoenolpyruvate [cytosol] + Ursin [extracellular] <=> Pyruvate [cytosol] + Arbutin-6P [cytosol]
   Genes: 1624__SBML_DOT'SBML_DOT__peg_._115

17. D-sorbitol transport via PEP:Pyr PTS
   Phosphoenolpyruvate [cytosol] + Sorbitol [extracellular] <=> Pyruvate [cytosol] + Sorbitol 6-phosphate [cytosol]
   Genes: (1624__SBML_DOT'SBML_DOT__peg_._1669 or 1624__SBML_DOT'SBML_DOT__peg_._989) and 1624__SBML_DOT'SBML_DOT__peg_._115 and 1624__SBML_DOT'SBML_DOT__peg_._1671

18. D-mannose transport via PEP:Pyr PTS
   Phosphoenolpyruvate [cytosol] + D-Mannose [extracellular] <=> Pyruvate [cytosol] + D-mannose-6-phosphate [cytosol]
   Genes: (1624__SBML_DOT'SBML_DOT__peg_._1457 or 1624__SBML_DOT'SBML_DOT__peg_._332) or ((1624__SBML_DOT'SBML_DOT__peg_._1458 or 1624__SBML_DOT'SBML_DOT__peg_._333) and (1624__SBML_DOT'SBML_DOT__peg_._1459 or 1624__SBML_DOT'SBML_DOT__peg_._334) and (1624__SBML_DOT'SBML_DOT__peg_._1459 or 1624__SBML_DOT'SBML_DOT__peg_._334) and 1624__SBML_DOT'SBML_DOT__peg_._115)

19. D-glucose transport via PEP:Pyr PTS
   D-Glucose [extracellular] + Phosphoenolpyruvate [cytosol] <=> Pyruvate [cytosol] + D-glucose-6-phosphate [cytosol]
   Genes: 1624__SBML_DOT'SBML_DOT__peg_._115

20. trehalose transport via PEP:Pyr PTS
   Phosphoenolpyruvate [cytosol] + TRHL [extracellular] <=> Pyruvate [cytosol] + Trehalose 6-phosphate [cytosol]
   Genes: 1624__SBML_DOT'SBML_DOT__peg_._115 and 1624__SBML_DOT'SBML_DOT__peg_._653 and 1624__SBML_DOT'SBML_DOT__peg_._653

21. cellobiose transport via PEP:Pyr PTS
   Phosphoenolpyruvate [cytosol] + CELB [extracellular] <=> Pyruvate [cytosol] + cellobiose 6-phoshate [cytosol]
   Genes: 1624__SBML_DOT'SBML_DOT__peg_._1189

22. Cadmium-translocating P-type ATPase, EC 3.6.3.3, 3.6.3.46, 3.A.3.-.-
   H2O [cytosol] + ATP [cytosol] + Cd2+ [cytosol] => ADP [cytosol] + Phosphate [cytosol] + H+ [cytosol] + Cd2+ [extracellular]
   Genes: 1624__SBML_DOT'SBML_DOT__peg_._262 or 1624__SBML_DOT'SBML_DOT__peg_._519

23. H2Ot5
   H2O [cytosol] => H2O [extracellular]

24. Na+/glutamate symport
   L-Glutamate [extracellular] + Na+ [extracellular] <=> L-Glutamate [cytosol] + Na+ [cytosol]
   Genes: 1624__SBML_DOT'SBML_DOT__peg_._992

25. glycerol-3-phosphate transport in via proton symport
   H+ [extracellular] + Glycerol-3-phosphate [extracellular] <=> H+ [cytosol] + Glycerol-3-phosphate [cytosol]
   Genes: 1624__SBML_DOT'SBML_DOT__peg_._394

26. oligopeptide-transporting ATPase, EC 3.6.3.23, 3.A.1.5.-
   H2O [cytosol] + ATP [cytosol] + Cys-Gly [extracellular] => ADP [cytosol] + Phosphate [cytosol] + H+ [cytosol] + Cys-Gly [cytosol]
   Genes: 1624__SBML_DOT'SBML_DOT__peg_._486 or 1624__SBML_DOT'SBML_DOT__peg_._484 or 1624__SBML_DOT'SBML_DOT__peg_._485 or (1624__SBML_DOT'SBML_DOT__peg_._1663 or 1624__SBML_DOT'SBML_DOT__peg_._470 or 1624__SBML_DOT'SBML_DOT__peg_._482)

27. Ammonia transport via diffusion
   NH3 [extracellular] <=> NH3 [cytosol]
   Genes: 1624__SBML_DOT'SBML_DOT__peg_._193

28. oligopeptide-transporting ATPase, EC 3.6.3.23, 3.A.1.5.-
   H2O [cytosol] + ATP [cytosol] + Gly-Met [extracellular] => ADP [cytosol] + Phosphate [cytosol] + H+ [cytosol] + Gly-Met [cytosol]
   Genes: 1624__SBML_DOT'SBML_DOT__peg_._486 or 1624__SBML_DOT'SBML_DOT__peg_._484 or 1624__SBML_DOT'SBML_DOT__peg_._485 or (1624__SBML_DOT'SBML_DOT__peg_._1663 or 1624__SBML_DOT'SBML_DOT__peg_._470 or 1624__SBML_DOT'SBML_DOT__peg_._482)

29. phosphate-transporting ATPase, EC 3.6.3.27, 3.A.1.7.-, 7.3.2.1
   H2O [cytosol] + ATP [cytosol] + Phosphate [extracellular] <=> ADP [cytosol] + 2 Phosphate [cytosol] + H+ [cytosol]
   Genes: (1624__SBML_DOT'SBML_DOT__peg_._100 or 1624__SBML_DOT'SBML_DOT__peg_._101) and 1624__SBML_DOT'SBML_DOT__peg_._102 and 1624__SBML_DOT'SBML_DOT__peg_._103 and 1624__SBML_DOT'SBML_DOT__peg_._104

30. nonpolar-amino-acid-transporting ATPase, EC 3.6.3.22
   H2O [cytosol] + ATP [cytosol] + L-Methionine [extracellular] => ADP [cytosol] + Phosphate [cytosol] + L-Methionine [cytosol] + H+ [cytosol]
   Genes: (1624__SBML_DOT'SBML_DOT__peg_._282 or 1624__SBML_DOT'SBML_DOT__peg_._302) and (1624__SBML_DOT'SBML_DOT__peg_._283 or 1624__SBML_DOT'SBML_DOT__peg_._300)

31. cytochrome oxidase bo3 (ubiquinol-8: 2.5 protons)
   0.5 O2 [cytosol] + 2.5 H+ [cytosol] + Ubiquinol-8 [cytosol] => H2O [cytosol] + 2.5 H+ [extracellular] + Ubiquinone-8 [cytosol]
   Genes: 1624__SBML_DOT'SBML_DOT__peg_._1105 and 1624__SBML_DOT'SBML_DOT__peg_._1106

32. zinc transport via ABC system, EC 3.A.1.15.-, 7.2.2.s
   H2O [cytosol] + ATP [cytosol] + Zn2+ [extracellular] => ADP [cytosol] + Phosphate [cytosol] + Zn2+ [cytosol] + H+ [cytosol]
   Genes: 1624__SBML_DOT'SBML_DOT__peg_._580

33. oligopeptide-transporting ATPase, EC 3.6.3.23, 3.A.1.5.-
   H2O [cytosol] + ATP [cytosol] + ala-L-asp-L [extracellular] => ADP [cytosol] + Phosphate [cytosol] + H+ [cytosol] + ala-L-asp-L [cytosol]
   Genes: 1624__SBML_DOT'SBML_DOT__peg_._486 or 1624__SBML_DOT'SBML_DOT__peg_._484 or 1624__SBML_DOT'SBML_DOT__peg_._485 or (1624__SBML_DOT'SBML_DOT__peg_._1663 or 1624__SBML_DOT'SBML_DOT__peg_._470 or 1624__SBML_DOT'SBML_DOT__peg_._482)

34. NADH dehydrogenase (demethylmenaquinone-8 & 2.8 protons), EC 1.6.5.3
   NADH [cytosol] + 3.8 H+ [cytosol] + 2-Demethylmenaquinone 8 [cytosol] <=> NAD [cytosol] + 2.8 H+ [extracellular] + 2-Demethylmenaquinol 8 [cytosol]
   Genes: 1624__SBML_DOT'SBML_DOT__peg_._533

35. Gly-Phe ABC transporters, EC 3.A.1.5.-
   H2O [cytosol] + ATP [cytosol] + Gly-Phe [extracellular] => ADP [cytosol] + Phosphate [cytosol] + H+ [cytosol] + Gly-Phe [cytosol]
   Genes: 1624__SBML_DOT'SBML_DOT__peg_._486 or 1624__SBML_DOT'SBML_DOT__peg_._484 or 1624__SBML_DOT'SBML_DOT__peg_._485 or (1624__SBML_DOT'SBML_DOT__peg_._1663 or 1624__SBML_DOT'SBML_DOT__peg_._470 or 1624__SBML_DOT'SBML_DOT__peg_._482)

36. D-serine transport via proton symport, EC 2.A.3.1.-
   H+ [extracellular] + D-Serine [extracellular] <=> H+ [cytosol] + D-Serine [cytosol]
   Genes: 1624__SBML_DOT'SBML_DOT__peg_._67

37. SERt2, EC 2.A.42.-.-
   L-Serine [extracellular] + H+ [extracellular] <=> L-Serine [cytosol] + H+ [cytosol]
   Genes: 1624__SBML_DOT'SBML_DOT__peg_._67

38. D-methionine transport via ABC system, EC 7.4.2.j
   H2O [cytosol] + ATP [cytosol] + D-Methionine [extracellular] => ADP [cytosol] + Phosphate [cytosol] + H+ [cytosol] + D-Methionine [cytosol]
   Genes: (1624__SBML_DOT'SBML_DOT__peg_._282 or 1624__SBML_DOT'SBML_DOT__peg_._302) and (1624__SBML_DOT'SBML_DOT__peg_._283 or 1624__SBML_DOT'SBML_DOT__peg_._300)

39. Gly-Cys ABC transporters, EC 3.A.1.5.-
   H2O [cytosol] + ATP [cytosol] + Gly-Cys [extracellular] => ADP [cytosol] + Phosphate [cytosol] + H+ [cytosol] + Gly-Cys [cytosol]
   Genes: 1624__SBML_DOT'SBML_DOT__peg_._486 or 1624__SBML_DOT'SBML_DOT__peg_._484 or 1624__SBML_DOT'SBML_DOT__peg_._485 or (1624__SBML_DOT'SBML_DOT__peg_._1663 or 1624__SBML_DOT'SBML_DOT__peg_._470 or 1624__SBML_DOT'SBML_DOT__peg_._482)

40. Xanthine ion-coupled transport, EC 2.A.40.-.-
   H+ [extracellular] + XAN [extracellular] <=> H+ [cytosol] + XAN [cytosol]
   Genes: 1624__SBML_DOT'SBML_DOT__peg_._842

41. NADH dehydrogenase (ubiquinone-8 & 3.5 protons), EC 1.6.5.3
   NADH [cytosol] + 4.5 H+ [cytosol] + Ubiquinone-8 [cytosol] <=> NAD [cytosol] + 3.5 H+ [extracellular] + Ubiquinol-8 [cytosol]
   Genes: 1624__SBML_DOT'SBML_DOT__peg_._533

42. oligopeptide-transporting ATPase, EC 3.6.3.23, 3.A.1.5.-
   H2O [cytosol] + ATP [cytosol] + Gly-Gln [extracellular] => ADP [cytosol] + Phosphate [cytosol] + H+ [cytosol] + Gly-Gln [cytosol]
   Genes: 1624__SBML_DOT'SBML_DOT__peg_._486 or 1624__SBML_DOT'SBML_DOT__peg_._484 or 1624__SBML_DOT'SBML_DOT__peg_._485 or (1624__SBML_DOT'SBML_DOT__peg_._1663 or 1624__SBML_DOT'SBML_DOT__peg_._470 or 1624__SBML_DOT'SBML_DOT__peg_._482)

43. riboflavin transport in via proton symport
   H+ [extracellular] + Riboflavin [extracellular] <=> H+ [cytosol] + Riboflavin [cytosol]
   Genes: 1624__SBML_DOT'SBML_DOT__peg_._1175

44. D-alanine transport via proton symport, EC 2.A.3.1.-
   H+ [extracellular] + D-Alanine [extracellular] <=> H+ [cytosol] + D-Alanine [cytosol]
   Genes: 1624__SBML_DOT'SBML_DOT__peg_._67 or 1624__SBML_DOT'SBML_DOT__peg_._67

45. Na+/malate symporter
   L-Malate [extracellular] + Na+ [extracellular] <=> L-Malate [cytosol] + Na+ [cytosol]
   Genes: 1624__SBML_DOT'SBML_DOT__peg_._826

46. Maltose permease MAL31, EC 2.A.56.-.-
   H+ [extracellular] + L-Malate [extracellular] <=> H+ [cytosol] + L-Malate [cytosol]
   Genes: 1624__SBML_DOT'SBML_DOT__peg_._826

47. L-lysine reversible transport via proton symport
   L-Lysine [extracellular] + H+ [extracellular] <=> L-Lysine [cytosol] + H+ [cytosol]
   Genes: 1624__SBML_DOT'SBML_DOT__peg_._243

48. Gly-Try ABC transporters, EC 3.A.1.5.-
   H2O [cytosol] + ATP [cytosol] + Gly-Tyr [extracellular] => ADP [cytosol] + Phosphate [cytosol] + H+ [cytosol] + Gly-Tyr [cytosol]
   Genes: 1624__SBML_DOT'SBML_DOT__peg_._486 or 1624__SBML_DOT'SBML_DOT__peg_._484 or 1624__SBML_DOT'SBML_DOT__peg_._485 or (1624__SBML_DOT'SBML_DOT__peg_._1663 or 1624__SBML_DOT'SBML_DOT__peg_._470 or 1624__SBML_DOT'SBML_DOT__peg_._482)

49. ATP phosphohydrolase (ferric-ion-transporting), EC 3.6.3.30, 7.2.2.e
   H2O [cytosol] + ATP [cytosol] + fe3 [extracellular] => ADP [cytosol] + Phosphate [cytosol] + H+ [cytosol] + fe3 [cytosol]

50. Proton sodium antiport
   H+ [cytosol] + Na+ [extracellular] <=> H+ [extracellular] + Na+ [cytosol]
   Genes: 1624__SBML_DOT'SBML_DOT__peg_._628 or 1624__SBML_DOT'SBML_DOT__peg_._530 or (1624__SBML_DOT'SBML_DOT__peg_._1181 and 1624__SBML_DOT'SBML_DOT__peg_._530)

51. manganese transport in via proton symport, EC 2.A.55.-.-
   Mn2+ [extracellular] + H+ [extracellular] => Mn2+ [cytosol] + H+ [cytosol]
   Genes: 1624__SBML_DOT'SBML_DOT__peg_._1202

52. cobalt transport in/out via permease (no H+)
   Co2+ [cytosol] <=> Co2+ [extracellular]
   Genes: 1624__SBML_DOT'SBML_DOT__peg_._1252

53. L-methionine S-oxide transport via ABC system
   H2O [cytosol] + ATP [cytosol] + L-Methionine S-oxide [extracellular] => ADP [cytosol] + Phosphate [cytosol] + H+ [cytosol] + L-Methionine S-oxide [cytosol]
   Genes: (1624__SBML_DOT'SBML_DOT__peg_._282 or 1624__SBML_DOT'SBML_DOT__peg_._302) and (1624__SBML_DOT'SBML_DOT__peg_._283 or 1624__SBML_DOT'SBML_DOT__peg_._300)

54. chlorideion transport out via diffusion
   Cl- [cytosol] <=> Cl- [extracellular]
   Genes: 1624__SBML_DOT'SBML_DOT__peg_._1664

55. Transport of a-ketoglutarate, extracellular, EC 2.A.1.6.-
   2-Oxoglutarate [extracellular] + H+ [extracellular] <=> 2-Oxoglutarate [cytosol] + H+ [cytosol]
   Genes: 1624__SBML_DOT'SBML_DOT__peg_._826

56. Mercury (Hg+2) ABC transporter
   H2O [cytosol] + ATP [cytosol] + Hg2+ [cytosol] => ADP [cytosol] + Phosphate [cytosol] + H+ [cytosol] + Hg2+ [extracellular]
   Genes: 1624__SBML_DOT'SBML_DOT__peg_._262 or 1624__SBML_DOT'SBML_DOT__peg_._519

57. oligopeptide-transporting ATPase, EC 3.6.3.23, 3.A.1.5.-
   H2O [cytosol] + ATP [cytosol] + Ala-Leu [extracellular] => ADP [cytosol] + Phosphate [cytosol] + H+ [cytosol] + Ala-Leu [cytosol]
   Genes: 1624__SBML_DOT'SBML_DOT__peg_._486 or 1624__SBML_DOT'SBML_DOT__peg_._484 or 1624__SBML_DOT'SBML_DOT__peg_._485 or (1624__SBML_DOT'SBML_DOT__peg_._1663 or 1624__SBML_DOT'SBML_DOT__peg_._470 or 1624__SBML_DOT'SBML_DOT__peg_._482)

58. oligopeptide-transporting ATPase, EC 3.6.3.23
   H2O [cytosol] + ATP [cytosol] + gly-asp-L [extracellular] => ADP [cytosol] + Phosphate [cytosol] + H+ [cytosol] + gly-asp-L [cytosol]
   Genes: 1624__SBML_DOT'SBML_DOT__peg_._486 or 1624__SBML_DOT'SBML_DOT__peg_._484 or 1624__SBML_DOT'SBML_DOT__peg_._485 or (1624__SBML_DOT'SBML_DOT__peg_._1663 or 1624__SBML_DOT'SBML_DOT__peg_._470 or 1624__SBML_DOT'SBML_DOT__peg_._482)

59. Hypoxanthine ion-coupled transport
   H+ [extracellular] + HYXN [extracellular] <=> H+ [cytosol] + HYXN [cytosol]
   Genes: 1624__SBML_DOT'SBML_DOT__peg_._142

60. Dipeptide transport via ABC system (gly-pro-L), EC 3.A.1.5.-
   H2O [cytosol] + ATP [cytosol] + gly-pro-L [extracellular] => ADP [cytosol] + Phosphate [cytosol] + H+ [cytosol] + gly-pro-L [cytosol]
   Genes: 1624__SBML_DOT'SBML_DOT__peg_._486 or 1624__SBML_DOT'SBML_DOT__peg_._484 or 1624__SBML_DOT'SBML_DOT__peg_._485 or (1624__SBML_DOT'SBML_DOT__peg_._1663 or 1624__SBML_DOT'SBML_DOT__peg_._470 or 1624__SBML_DOT'SBML_DOT__peg_._482)

61. Gly-Leu ABC transporters, EC 3.A.1.5.-
   H2O [cytosol] + ATP [cytosol] + Gly-Leu [extracellular] => ADP [cytosol] + Phosphate [cytosol] + H+ [cytosol] + Gly-Leu [cytosol]
   Genes: 1624__SBML_DOT'SBML_DOT__peg_._486 or 1624__SBML_DOT'SBML_DOT__peg_._484 or 1624__SBML_DOT'SBML_DOT__peg_._485 or (1624__SBML_DOT'SBML_DOT__peg_._1663 or 1624__SBML_DOT'SBML_DOT__peg_._470 or 1624__SBML_DOT'SBML_DOT__peg_._482)

62. Biotin ABC transporter
   H2O [cytosol] + ATP [cytosol] + BIOT [extracellular] => ADP [cytosol] + Phosphate [cytosol] + H+ [cytosol] + BIOT [cytosol]
   Genes: 1624__SBML_DOT'SBML_DOT__peg_._348

63. O2 transport via diffusion
   O2 [extracellular] <=> O2 [cytosol]

64. Dipeptide transport via ABC system (gly-glu)
   H2O [cytosol] + ATP [cytosol] + gly-glu-L [extracellular] => ADP [cytosol] + Phosphate [cytosol] + H+ [cytosol] + gly-glu-L [cytosol]
   Genes: 1624__SBML_DOT'SBML_DOT__peg_._486 or 1624__SBML_DOT'SBML_DOT__peg_._484 or 1624__SBML_DOT'SBML_DOT__peg_._485 or (1624__SBML_DOT'SBML_DOT__peg_._1663 or 1624__SBML_DOT'SBML_DOT__peg_._470 or 1624__SBML_DOT'SBML_DOT__peg_._482)

65. oligopeptide-transporting ATPase, EC 3.6.3.23, 3.A.1.5.-
   H2O [cytosol] + ATP [cytosol] + Ala-Gln [extracellular] => ADP [cytosol] + Phosphate [cytosol] + H+ [cytosol] + Ala-Gln [cytosol]
   Genes: 1624__SBML_DOT'SBML_DOT__peg_._486 or 1624__SBML_DOT'SBML_DOT__peg_._484 or 1624__SBML_DOT'SBML_DOT__peg_._485 or (1624__SBML_DOT'SBML_DOT__peg_._1663 or 1624__SBML_DOT'SBML_DOT__peg_._470 or 1624__SBML_DOT'SBML_DOT__peg_._482)

66. Uracil permease, EC 2.A.40.-.-
   H+ [extracellular] + Uracil [extracellular] <=> H+ [cytosol] + Uracil [cytosol]
   Genes: 1624__SBML_DOT'SBML_DOT__peg_._1281

67. Dipeptide transport via ABC system (met-ala), EC 3.A.1.5.-
   H2O [cytosol] + ATP [cytosol] + met-L-ala-L [extracellular] => ADP [cytosol] + Phosphate [cytosol] + H+ [cytosol] + met-L-ala-L [cytosol]
   Genes: 1624__SBML_DOT'SBML_DOT__peg_._486 or 1624__SBML_DOT'SBML_DOT__peg_._484 or 1624__SBML_DOT'SBML_DOT__peg_._485 or (1624__SBML_DOT'SBML_DOT__peg_._1663 or 1624__SBML_DOT'SBML_DOT__peg_._470 or 1624__SBML_DOT'SBML_DOT__peg_._482)

68. Dipeptide transport via ABC system (gly-asn), EC 3.A.1.5.-
   H2O [cytosol] + ATP [cytosol] + gly-asn-L [extracellular] => ADP [cytosol] + Phosphate [cytosol] + H+ [cytosol] + gly-asn-L [cytosol]
   Genes: 1624__SBML_DOT'SBML_DOT__peg_._486 or 1624__SBML_DOT'SBML_DOT__peg_._484 or 1624__SBML_DOT'SBML_DOT__peg_._485 or (1624__SBML_DOT'SBML_DOT__peg_._1663 or 1624__SBML_DOT'SBML_DOT__peg_._470 or 1624__SBML_DOT'SBML_DOT__peg_._482)

69. Potassium uptake, EC 1.A.1.-.-
   K+ [extracellular] <=> K+ [cytosol]
   Genes: 1624__SBML_DOT'SBML_DOT__peg_._32

70. oligopeptide-transporting ATPase, EC 3.6.3.23, 3.A.1.5.-
   H2O [cytosol] + ATP [cytosol] + Ala-His [extracellular] => ADP [cytosol] + Phosphate [cytosol] + H+ [cytosol] + Ala-His [cytosol]
   Genes: 1624__SBML_DOT'SBML_DOT__peg_._486 or 1624__SBML_DOT'SBML_DOT__peg_._484 or 1624__SBML_DOT'SBML_DOT__peg_._485 or (1624__SBML_DOT'SBML_DOT__peg_._1663 or 1624__SBML_DOT'SBML_DOT__peg_._470 or 1624__SBML_DOT'SBML_DOT__peg_._482)

71. CO2 transporter via diffusion
   CO2 [extracellular] <=> CO2 [cytosol]

72. L-tryptophan transport in via proton symport, EC 2.A.3.1.-
   L-Tryptophan [extracellular] + H+ [extracellular] => L-Tryptophan [cytosol] + H+ [cytosol]

73. calcium transport in/out via proton antiporter, EC 2.A.19.-.-
   Ca2+ [extracellular] + H+ [cytosol] => Ca2+ [cytosol] + H+ [extracellular]

74. Pantothenate sodium symporter
   PAN [extracellular] + Na+ [extracellular] => PAN [cytosol] + Na+ [cytosol]

75. Heme transport via ABC system
   H2O [cytosol] + ATP [cytosol] + Heme [extracellular] => ADP [cytosol] + Phosphate [cytosol] + Heme [cytosol] + H+ [cytosol]

76. sulfate transport in via proton symport, EC 2.A.53.-.-
   Sulfate [extracellular] + H+ [extracellular] => Sulfate [cytosol] + H+ [cytosol]

77. L-valine transport in via proton symport
   H+ [extracellular] + L-Valine [extracellular] => H+ [cytosol] + L-Valine [cytosol]

78. Branched chain amino acid:H+ symporter (Isoleucine)
   H+ [extracellular] + L-Isoleucine [extracellular] => H+ [cytosol] + L-Isoleucine [cytosol]

79. NMN permease
   Nicotinamide ribonucleotide [extracellular] => Nicotinamide ribonucleotide [cytosol]

80. Thiamine transporter
   H+ [extracellular] + Thiamin [extracellular] => H+ [cytosol] + Thiamin [cytosol]

81. Octadecanoate transport via proton symport
   H+ [extracellular] + ocdca [extracellular] => H+ [cytosol] + ocdca [cytosol]

82. folate transport via proton simport
   H+ [extracellular] + Folate [extracellular] => H+ [cytosol] + Folate [cytosol]

83. spermidine transport via ABC system, EC 3.6.3.31
   H2O [cytosol] + ATP [cytosol] + Spermidine [extracellular] => ADP [cytosol] + Phosphate [cytosol] + H+ [cytosol] + Spermidine [cytosol]

84. ATP-dependent permease AUS1
   Lanosterol [extracellular] => Lanosterol [cytosol]

85. Menaquinone transport
   Menaquinone 7 [extracellular] => Menaquinone 7 [cytosol]

86. Copper transport via ABC system
   H2O [cytosol] + ATP [cytosol] + Cu2+ [extracellular] => ADP [cytosol] + Phosphate [cytosol] + Cu2+ [cytosol] + H+ [cytosol]
   Genes: 1624__SBML_DOT'SBML_DOT__peg_._1807 or 1624__SBML_DOT'SBML_DOT__peg_._262 or 1624__SBML_DOT'SBML_DOT__peg_._477 or 1624__SBML_DOT'SBML_DOT__peg_._519

87. Copper-transporting ATPase, EC 3.6.3.-, 3.6.3.4, 3.A.3.-.-
   H2O [cytosol] + ATP [cytosol] + Cu2+ [cytosol] => ADP [cytosol] + Phosphate [cytosol] + Cu2+ [extracellular] + H+ [cytosol]
   Genes: 1624__SBML_DOT'SBML_DOT__peg_._1807 or 1624__SBML_DOT'SBML_DOT__peg_._262 or 1624__SBML_DOT'SBML_DOT__peg_._477 or 1624__SBML_DOT'SBML_DOT__peg_._519

88. NADH dehydrogenase (menaquinone-8 & 2 protons), EC 1.6.5.3
   NADH [cytosol] + 3 H+ [cytosol] + Menaquinone 8 [cytosol] => NAD [cytosol] + 2 H+ [extracellular] + Menaquinol 8 [cytosol]
   Genes: 1624__SBML_DOT'SBML_DOT__peg_._533

89. cytochrome oxidase bd (menaquinol-8: 2 protons)
   0.5 O2 [cytosol] + 2 H+ [cytosol] + Menaquinol 8 [cytosol] => H2O [cytosol] + 2 H+ [extracellular] + Menaquinone 8 [cytosol]
   Genes: 1624__SBML_DOT'SBML_DOT__peg_._1105 or 1624__SBML_DOT'SBML_DOT__peg_._1106

90. Mg2+-importing ATPase, EC 3.6.3.2, 7.2.2.m
   H2O [cytosol] + ATP [cytosol] + Mg [extracellular] => ADP [cytosol] + Phosphate [cytosol] + H+ [cytosol] + Mg [cytosol]

91. magnesium transport in/out via permease (no H+), EC 1.A.35.-.-
   Mg [cytosol] <=> Mg [extracellular]
   Genes: 1624__SBML_DOT'SBML_DOT__peg_._1252

Subsystem: Transport